AGORA2 Enterococcus faecalis D6: Plant polysaccharide degradation
Organism: Enterococcus faecalis D6
7 reactions and 5 genes.

1. UDP-apiose:apigenin 7-O-beta-D-glucoside 2-O-beta-D-apiofuranosyltransferase
   Apigenin 7-O-beta-D-glucoside + UDP-apiose <=> Apigenin 7-O-[beta-D-apiosyl-(1->2)-beta-D-glucoside] + H+ + UDP  (cytosol)
   Genes: EFLG_RS07700

2. ATP:L-arabinose 1-phosphotransferase
   L-arabinose + ATP <=> ADP + beta-L-Arabinose 1-phosphate  (cytosol)
   Genes: WP_002377912.1 or EFLG_RS05500

3. Digalacturonate hydrolase
   Digalacturonate + H2O <=> 2 D-Galacturonate  (cytosol)
   Genes: EFLG_RS11010

4. Beta-2-1 fructan degradation, extracellular, EC 3.2.1.65
   2 H2O + Kestose (2 fru, 1 glc inulin-type fructo-oligosaccharide) => 2 D-Fructose + D-glucose  (extracellular space)

5. Beta-2-1 fructan degradation, extracellular, EC 3.2.1.65
   4 H2O + Kestopentaose (4 fru, 1 glc inulin-type fructo-oligosaccharide) => 4 D-Fructose + D-glucose  (extracellular space)

6. Beta-2-1 fructan degradation, extracellular, EC 3.2.1.65
   3 H2O + Kestotetraose (3 fru, 1 glc inulin-type fructo-oligosaccharide) => 3 D-Fructose + D-glucose  (extracellular space)

7. sucrose hydrolyzing enzyme, EC 3.2.1.26
   H2O + Sucrose => D-Fructose + D-glucose  (cytosol)
   Genes: WP_002401370.1
   MetaNetX MNXR93687